Path2Models BMID000000141199: Methane metabolism
Organism: Desulfurivibrio alkaliphilus (strain DSM 19089 / UNIQEM U267 / AHT2)
30 reactions and 55 genes.
The model assigns no subsystems; reactions are grouped by the KEGG pathway of their KEGG reaction, so a group may be only a fragment of its pathway. Arrows are two-way because the pipeline did not curate directions.

- H(+) + D-fructofuranose 1,6-bisphosphate(4-) + ADP ⇌ ATP + beta-D-fructofuranose 6-phosphate(2-) in the intracellular. ATP:D-fructose-6-phosphate 1-phosphotransferase (EC 2.7.1.11), encoded by DaAHT2_1265 or DaAHT2_0468 or MetaCyc_GHTX_1297_MONOMER.
- H2O + D-fructofuranose 1,6-bisphosphate(4-) ⇌ beta-D-fructofuranose 6-phosphate(2-) + phosphate in the intracellular. D-Fructose-1,6-bisphosphate 1-phosphohydrolase (EC 3.1.3.11), encoded by DaAHT2_0468 or DaAHT2_1265 or MetaCyc_GHTX_477_MONOMER.
- 2-oxoglutarate + O-phospho-L-serine ⇌ 3-phospho-hydroxypyruvate + L-glutamate in the intracellular. 3-Phosphoserine:2-oxoglutarate aminotransferase (EC 2.6.1.52), encoded by DaAHT2_0797 or MetaCyc_GHTX_814_MONOMER.
- H(+) + NADH(2-) + 3-phospho-hydroxypyruvate ⇌ 3-phospho-D-glycerate + NAD(+) in the intracellular. 3-Phospho-D-glycerate:NAD+ 2-oxidoreductase (EC 1.1.1.95), encoded by DaAHT2_0597 or MetaCyc_GHTX_612_MONOMER.
- 3-phospho-D-glycerate ⇌ 2-phospho-D-glycerate in the intracellular. 2-Phospho-D-glycerate 2,3-phosphomutase (EC 5.4.2.1, 5.4.2.4), encoded by DaAHT2_0641 or DaAHT2_0884 or DaAHT2_2657 or MetaCyc_GHTX_1559_MONOMER or MetaCyc_GHTX_658_MONOMER or MetaCyc_GHTX_902_MONOMER or MetaCyc_GHTX_2709_MONOMER.
- H2O + phosphoenolpyruvate ⇌ 2-phospho-D-glycerate in the intracellular. 2-phospho-D-glycerate hydro-lyase (phosphoenolpyruvate-forming) (EC 4.2.1.11), encoded by DaAHT2_0863 or MetaCyc_GHTX_880_MONOMER.
- H(+) + NADH(2-) + oxaloacetate ⇌ NAD(+) + (S)-malate in the intracellular. (S)-malate:NAD+ oxidoreductase (EC 1.1.1.299, 1.1.1.37, 1.1.1.38), encoded by DaAHT2_0941 or MetaCyc_GHTX_966_MONOMER.
- formate + NAD(+) ⇌ NADH(2-) + CO(2) in the intracellular. Formate:NAD+ oxidoreductase (EC 1.2.1.2), encoded by DaAHT2_0823 or DaAHT2_1383 or DaAHT2_1384 or DaAHT2_1385 or DaAHT2_1386 or DaAHT2_2012 or MetaCyc_GHTX_840_MONOMER or MetaCyc_GHTX_2686_MONOMER.
- H(+) + oxaloacetate + phosphate ⇌ CO(2) + H2O + phosphoenolpyruvate in the intracellular. phosphate:oxaloacetate carboxy-lyase (adding phosphate;phosphoenolpyruvate-forming) (EC 4.1.1.31), encoded by DaAHT2_1643.
- CO(2) + reduced ferredoxin ⇌ oxidized ferredoxin + H2O + carbon monoxide(1+) in the intracellular. carbon-monoxide,water:ferredoxin oxidoreductase (EC 1.2.7.4), encoded by DaAHT2_0337 or DaAHT2_0827.
- H(+) + acetyl-CoA(4-) + 5,6,7,8-tetrahydromethanopterin(3-) ⇌ CoA + 5-methyl-5,6,7,8-tetrahydromethanopterin + carbon monoxide(1+) in the intracellular. carbon monoxide dehydrogenase/acetyl-CoA synthase (CODH/ACS) (EC 1.2.7.4, 1.2.99.2, 2.1.1.245, 2.3.1.-, 2.3.1.169), encoded by DaAHT2_0824 or DaAHT2_0337 or DaAHT2_0827 or DaAHT2_0825.
- H(+) + CO(2) + reduced ferredoxin + acetyl-CoA(4-) ⇌ CoA + oxidized ferredoxin + pyruvate in the intracellular. pyruvate:ferredoxin 2-oxidoreductase (CoA-acetylating) (EC 1.2.7.-, 1.2.7.1), encoded by DaAHT2_2612 or DaAHT2_0906 or MetaCyc_GHTX_929_MONOMER.
- H2O + pyruvate + ATP ⇌ 2 H(+) + AMP + phosphoenolpyruvate + phosphate in the intracellular. ATP:pyruvate,water phosphotransferase (EC 2.7.9.2), encoded by DaAHT2_0891 or DaAHT2_2512 or DaAHT2_1250 or MetaCyc_GHTX_909_MONOMER or MetaCyc_GHTX_2563_MONOMER.
- 4 H(+) + methanofuranate(4-) + CO(2) + AH2 ⇌ N-formylmethanofuran(5-) + H2O + an oxidized electron acceptor in the intracellular. Formylmethanofuran:(acceptor) oxidoreductase (EC 1.2.99.5), encoded by DaAHT2_0551 or DaAHT2_1575 or MetaCyc_GHTX_566_MONOMER or MetaCyc_GHTX_1615_MONOMER.
- N-formylmethanofuran(5-) + H2O ⇌ methanofuranate(4-) + formate in the intracellular. R08060 (EC 1.2.99.5), encoded by DaAHT2_0551 or DaAHT2_1575.
- formate + NADP(+) ⇌ CO(2) + NADPH in the intracellular. formate:NADP+ oxidoreductase (EC 1.2.1.2, 1.2.1.43), encoded by DaAHT2_0823 or DaAHT2_1383 or DaAHT2_1384 or DaAHT2_1385 or DaAHT2_1386 or DaAHT2_2012 or MetaCyc_GHTX_840_MONOMER or MetaCyc_GHTX_2686_MONOMER.
- H(+) + NADH(2-) + formaldehyde ⇌ methanol + NAD(+) in the intracellular. methanol:NAD+ oxidoreductase (EC 1.1.1.244), encoded by DaAHT2_2475.
- hydrogen peroxide + formaldehyde ⇌ methanol + dioxygen in the intracellular. Methanol:oxygen oxidereductase (EC 1.1.3.13), encoded by DaAHT2_2475.
- 2 H(+) + 2 ferrocytochrome c + formaldehyde ⇌ methanol + 2 ferricytochrome c in the intracellular. methanol:ferricytochrome-c oxidoreductase (EC 1.1.2.7), encoded by DaAHT2_2475.
- methyl-CoM(1-) + dimethylaminium ⇌ trimethylamine + coenzyme M in the intracellular. Trimethylamine methyltransferase (EC 2.1.1.247, 2.1.1.250), encoded by DaAHT2_2485 or DaAHT2_2487 or DaAHT2_2574.
- methanophenazine + coenzyme M + Coenzyme B ⇌ CoM-S-S-CoB(4-) + dihydromethanophenazine in the intracellular. Coenzyme B:coenzyme M:methanophenazine oxidoreductase (EC 1.8.98.1), encoded by DaAHT2_0822 or DaAHT2_2650.
- H2O + O-phospho-L-serine ⇌ L-serine + phosphate in the intracellular. O-phospho-L-serine phosphohydrolase (EC 3.1.3.2, 3.1.3.26, 3.1.3.3, 3.1.3.8), no gene assigned.
- (6R)-5,10-methylenetetrahydrofolate + H2O + glycine ⇌ L-serine + (6S)-5,6,7,8-tetrahydrofolate in the intracellular. 5,10-Methylenetetrahydrofolate:glycine hydroxymethyltransferase (EC 2.1.2.1), encoded by DaAHT2_1282 or MetaCyc_GHTX_1314_MONOMER.
- H2O + glycine + 5,10-methylenetetrahydromethanopterin(3-) ⇌ L-serine + 5,6,7,8-tetrahydromethanopterin(3-) in the intracellular. 5,10-methylenetetrahydromethanopterin:glycine hydroxymethyltransferase (EC 2.1.2.-, 2.1.2.1), encoded by DaAHT2_1282.
- L-serine + glyoxylate ⇌ glycine + 3-hydroxypyruvate in the intracellular. L-Serine:glyoxylate aminotransferase (EC 2.6.1.45), encoded by DaAHT2_1282.
- acetyl phosphate(2-) + ADP ⇌ acetate + ATP in the intracellular. ATP:acetate phosphotransferase (EC 2.7.2.1, 2.7.2.15), encoded by MetaCyc_GHTX_1549_MONOMER.
- diphosphate(3-) + AMP + acetyl-CoA(4-) ⇌ CoA + acetate + ATP in the intracellular. Acetate:CoA ligase (AMP-forming) (EC 6.2.1.1), encoded by DaAHT2_2198 or MetaCyc_GHTX_2246_MONOMER.
- formaldehyde + glutathione ⇌ S-(hydroxymethyl)glutathione(1-) in the intracellular. S-(hydroxymethyl)glutathione synthase (EC 4.4.1.22), no gene assigned.
- CoA + acetyl phosphate(2-) ⇌ acetyl-CoA(4-) + phosphate in the intracellular. acetyl-CoA:phosphate acetyltransferase (EC 2.3.1.8), no gene assigned.
- D-fructofuranose 1,6-bisphosphate(4-) ⇌ D-glyceraldehyde 3-phosphate + glycerone phosphate in the intracellular. D-fructose-1,6-bisphosphate D-glyceraldehyde-3-phosphate-lyase (glycerone-phosphate-forming) (EC 4.1.2.13), no gene assigned.

Genes: DaAHT2_0863, MetaCyc_GHTX_880_MONOMER, DaAHT2_0641, DaAHT2_0884, DaAHT2_2657, MetaCyc_GHTX_1559_MONOMER, MetaCyc_GHTX_658_MONOMER, MetaCyc_GHTX_902_MONOMER, MetaCyc_GHTX_2709_MONOMER, DaAHT2_1265, DaAHT2_0468, MetaCyc_GHTX_1297_MONOMER, MetaCyc_GHTX_477_MONOMER, DaAHT2_2198, MetaCyc_GHTX_2246_MONOMER, DaAHT2_0941, MetaCyc_GHTX_966_MONOMER, DaAHT2_0597, MetaCyc_GHTX_612_MONOMER, DaAHT2_0797, MetaCyc_GHTX_814_MONOMER, DaAHT2_1282, MetaCyc_GHTX_1314_MONOMER, DaAHT2_1643, DaAHT2_0891, DaAHT2_2512, DaAHT2_1250, MetaCyc_GHTX_909_MONOMER, MetaCyc_GHTX_2563_MONOMER, DaAHT2_0823, DaAHT2_1383, DaAHT2_1384, DaAHT2_1385, DaAHT2_1386, DaAHT2_2012, MetaCyc_GHTX_840_MONOMER, MetaCyc_GHTX_2686_MONOMER, DaAHT2_0337, DaAHT2_0827, DaAHT2_0551, DaAHT2_1575, DaAHT2_0824, DaAHT2_0825, DaAHT2_0822, DaAHT2_2650, MetaCyc_GHTX_566_MONOMER, MetaCyc_GHTX_1615_MONOMER, DaAHT2_2485, DaAHT2_2487, DaAHT2_2574, DaAHT2_2475, DaAHT2_2612, DaAHT2_0906, MetaCyc_GHTX_929_MONOMER, MetaCyc_GHTX_1549_MONOMER